Faecalibacterium_prausnitzii_SL3_3_kbase_refined (hzauzqy/Exogenous-Nutrients): Valine, leucine, and isoleucine metabolism
Organism: Faecalibacterium prausnitzii
18 reactions and 14 genes.

- (R)-2,3-Dihydroxy-3-methylpentanoate + NADP+ <=> (R)-3-Hydroxy-3-methyl-2-oxopentanoate + H+ + NADPH in the cytosol. (R)-2,3-Dihydroxy-3-methylpentanoate:NADP+ oxidoreductase, encoded by Faecalibacterium_prausnitzii_SL3_3.fna_assembly.RAST.CDS.1717.
- (R)-2,3-Dihydroxy-3-methylbutanoate => 3-methyl-2-oxobutanoate + H2O in the cytosol. dihydroxy-acid dehydratase (2,3-dihydroxy-3-methylbutanoate) (EC 4.2.1.9), encoded by Faecalibacterium_prausnitzii_SL3_3.fna_assembly.RAST.CDS.1718 or Faecalibacterium_prausnitzii_SL3_3.fna_assembly.RAST.CDS.1119.
- 3-Carboxy-3-hydroxy-4-methylpentanoate + CoA + H+ <=> 3-methyl-2-oxobutanoate + Acetyl-CoA + H2O in the cytosol. 3-methyl-2-oxobutanoate synthase, encoded by Faecalibacterium_prausnitzii_SL3_3.fna_assembly.RAST.CDS.2702 or Faecalibacterium_prausnitzii_SL3_3.fna_assembly.RAST.CDS.659.
- 2-Oxoglutarate + L-valine <=> 3-methyl-2-oxobutanoate + L-glutamate in the cytosol. Valine Transaminase (EC 2.6.1.42, 2.6.1.6), encoded by Faecalibacterium_prausnitzii_SL3_3.fna_assembly.RAST.CDS.1990.
- 2-Oxoglutarate + L-isoleucine <=> 3-methyl-2-oxopentanoate + L-glutamate in the cytosol. Isoleucine Transaminase (EC 2.6.1.42), encoded by Faecalibacterium_prausnitzii_SL3_3.fna_assembly.RAST.CDS.1990.
- 2-Oxoglutarate + L-leucine <=> 4-methyl-2-oxopentanoate + L-glutamate in the cytosol. Leucine Transaminase (EC 2.6.1.42, 2.6.1.6, 2.6.1.67), encoded by Faecalibacterium_prausnitzii_SL3_3.fna_assembly.RAST.CDS.1990.
- (R)-2,3-Dihydroxy-3-methylpentanoate => 3-methyl-2-oxopentanoate + H2O in the cytosol. Dihydroxy-acid dehydratase (2,3-dihydroxy-3-methylpentanoate) (EC 4.2.1.9), encoded by Faecalibacterium_prausnitzii_SL3_3.fna_assembly.RAST.CDS.1119 or Faecalibacterium_prausnitzii_SL3_3.fna_assembly.RAST.CDS.1718.
- D-erythro-3-Methylmalate + NAD+ => 2-Oxobutanoate + CO2 + NADH in the cytosol. (2R,3S)-3-methylmalate:NAD+ oxidoreductase, encoded by Faecalibacterium_prausnitzii_SL3_3.fna_assembly.RAST.CDS.662.
- 2-Oxobutanoate + Hydroxy ethyl Thiamin diphosphate <=> (S)-2-Aceto-2-hydroxybutanoate + Thiamine diphosphate in the cytosol. (S)-2-Aceto-2-hydroxybutanoate pyruvate-lyase (carboxylating), encoded by Faecalibacterium_prausnitzii_SL3_3.fna_assembly.RAST.CDS.1715 and Faecalibacterium_prausnitzii_SL3_3.fna_assembly.RAST.CDS.1716.
- H+ + Pyruvate + Thiamine diphosphate => CO2 + Hydroxy ethyl Thiamin diphosphate in the cytosol. pyruvatethiamin diphosphate acetaldehydetransferase, encoded by Faecalibacterium_prausnitzii_SL3_3.fna_assembly.RAST.CDS.1715 and Faecalibacterium_prausnitzii_SL3_3.fna_assembly.RAST.CDS.1716.
- (S)-2-Acetolactate + Thiamine diphosphate <=> Hydroxy ethyl Thiamin diphosphate + Pyruvate in the cytosol. 2-Acetolactate pyruvate-lyase (carboxylating) (EC 2.2.1.6), no gene assigned.
- 3-Carboxy-2-hydroxy-4-methylpentanoate + NAD+ <=> 3-Carboxy-4-methyl-2-oxopentanoate + H+ + NADH in the cytosol. 3-isopropylmalate dehydrogenase (EC 1.1.1.85), encoded by Faecalibacterium_prausnitzii_SL3_3.fna_assembly.RAST.CDS.662.
- 3-Carboxy-2-hydroxy-4-methylpentanoate <=> 2-Isopropylmaleate + H2O in the cytosol. 3-isopropylmalate dehydratase (EC 4.2.1.33), encoded by Faecalibacterium_prausnitzii_SL3_3.fna_assembly.RAST.CDS.661 or (Faecalibacterium_prausnitzii_SL3_3.fna_assembly.RAST.CDS.661 and Faecalibacterium_prausnitzii_SL3_3.fna_assembly.RAST.CDS.660) or Faecalibacterium_prausnitzii_SL3_3.fna_assembly.RAST.CDS.660.
- 2-Isopropylmaleate + H2O <=> 3-Carboxy-3-hydroxy-4-methylpentanoate in the cytosol. 2-isopropylmalate hydratase (EC 4.2.1.33), encoded by Faecalibacterium_prausnitzii_SL3_3.fna_assembly.RAST.CDS.661 or (Faecalibacterium_prausnitzii_SL3_3.fna_assembly.RAST.CDS.660 and Faecalibacterium_prausnitzii_SL3_3.fna_assembly.RAST.CDS.661) or Faecalibacterium_prausnitzii_SL3_3.fna_assembly.RAST.CDS.660.
- (R)-2,3-Dihydroxy-3-methylbutanoate + NADP+ <=> (S)-2-Acetolactate + H+ + NADPH in the cytosol. ketol-acid reductoisomerase (2,3-dihydroxy-3-methylbutanoate) (EC 1.1.1.383, 1.1.1.86), encoded by Faecalibacterium_prausnitzii_SL3_3.fna_assembly.RAST.CDS.1717.
- (R)-2,3-Dihydroxy-3-methylbutanoate + NADP+ <=> 2-Oxo-3-hydroxyisovalerate + H+ + NADPH in the cytosol. ketol-acid reductoisomerase (2,3-dihydroxy-3-methylbutanoate), encoded by Faecalibacterium_prausnitzii_SL3_3.fna_assembly.RAST.CDS.1717.
- 2-methylacetoacetyl-CoA(4-) + CoA => Acetyl-CoA + Propanoyl-CoA in the cytosol. 2-Methylacetyl-CoA thiolase (EC 2.3.1.16, 2.3.1.9), encoded by Faecalibacterium_prausnitzii_SL3_3.fna_assembly.RAST.CDS.3171.
- H+ + (S)-methylmalonyl-CoA(5-) => CO2 + Propanoyl-CoA in the cytosol. Methylmalonyl Coenzyme A Decarboxylase (EC 4.1.1.41, 4.1.1.9), encoded by Faecalibacterium_prausnitzii_SL3_3.fna_assembly.RAST.CDS.3230 or Faecalibacterium_prausnitzii_SL3_3.fna_assembly.RAST.CDS.3232.